One subsystem of mbry_add_from_modelseed_5 (xinlia/BuildGEM), a genome-scale metabolic model of Methylocystis bryophila: 12 reactions.
The model file names no subsystems; reactions are grouped by the subsystem or pathway that their identifiers have in BiGG, VMH, KEGG or MetaCyc, so a group may be only a fragment of its pathway.

1. 1-Deoxy-D-xylulose-5-phosphate isomeroreductase, EC 1.1.1.267
   2-C-methyl-D-erythritol4-phosphate + NADP → NADPH + H+ + 1-deoxy-D-xylulose5-phosphate  (cytosol)

2. CTP: 2-C-Methyl-D-erythritol 4-phosphate cytidylyltransferase, EC 2.7.7.60
   CTP + 2-C-methyl-D-erythritol4-phosphate → 4--cytidine5-diphospho-2-C-methyl-D-erythritol + PPi  (cytosol)

3. ATP:4-(Cytidine 5'-diphospho)-2-C-methyl-D-erythritol 2-phosphotransferase, EC 2.7.1.148
   ATP + 4--cytidine5-diphospho-2-C-methyl-D-erythritol → 2-phospho-4--cytidine5-diphospho-2-C-methyl-D-erythritol + ADP + H+  (cytosol)

4. 2-Phospho-4-(cytidine 5'-diphospho)-2-C-methyl-D-erythritol CMP-lyase (cyclizing), EC 4.6.1.12
   2-phospho-4--cytidine5-diphospho-2-C-methyl-D-erythritol → 2-C-methyl-D-erythritol2-4-cyclodiphosphate + CMP  (cytosol)

5. (E)-4-hydroxy-3-methylbut-2-en-1-yl-diphosphate:oxidized ferredoxinoxidoreductase (hydrating), EC 1.17.7.1
   2 H+ + 2-C-methyl-D-erythritol2-4-cyclodiphosphate + 2 Reducedferredoxin → 1-Hydroxy-2-methyl-2-butenyl 4-diphosphate + H2O + 2 Oxidizedferredoxin  (cytosol)

6. 1-hydroxy-2-methyl-2-(E)-butenyl 4-diphosphate reductase (dmpp), EC 1.17.1.2
   NADH + H+ + 1-Hydroxy-2-methyl-2-butenyl 4-diphosphate → DMAPP + H2O + NAD  (cytosol)

7. Dimethylallyl-diphosphate:isopentenyl-diphosphate, EC 2.5.1.1
   Isopentenyldiphosphate + DMAPP → Geranyldiphosphate + PPi + H+  (cytosol)

8. Geranyl-diphosphate:isopentenyl-diphosphate geranyltrans-transferase, EC 2.5.1.10
   Isopentenyldiphosphate + Geranyldiphosphate → PPi + H+ + Farnesyldiphosphate  (cytosol)

9. (2E,6E)-farnesyl-diphosphate:isopentenyl-diphosphate farnesyltranstransferase (adding 5 isopentenyl units), EC 2.5.1.90
   5 Isopentenyldiphosphate + Farnesyldiphosphate → Farnesylfarnesylgeraniol + 5 PPi + 5 H+  (cytosol)

10. isopentenyl-diphosphate:NAD(P)+ oxidoreductase, EC 1.17.1.2
   NADPH + H+ + 1-Hydroxy-2-methyl-2-butenyl 4-diphosphate → H2O + NADP + Isopentenyldiphosphate  (cytosol)

11. (2E,6E)-farnesyl-diphosphate:isopentenyl-diphosphate cistransferase (adding 8 isopentenyl units), EC 2.5.1.31
   7 Isopentenyldiphosphate + trans,trans,cis-Geranylgeranyl diphosphate → 7 PPi + 7 H+ + Bactoprenyl diphosphate  (cytosol)

12. CAAX protease, EC 3.4.22.-, 3.4.24.84
   S-Farnesyl protein + H2O → Peptide + Protein C-terminal S-farnesyl-L-cysteine  (cytosol)

Subsystem: Terpenoid backbone biosynthesis